Peptidoglycan biosynthesis in Clostridium tyrobutyricum UC7086
Subsystem of Clostridium_tyrobutyricum_UC7086_SEED_model (marcelo-nd/bacarena_DF), a genome-scale metabolic model of Clostridium tyrobutyricum UC7086. It holds 6 reactions and 5 genes.
The model file names no subsystems; reactions are grouped by the subsystem or pathway that their identifiers have in BiGG, VMH, KEGG or MetaCyc, so a group may be only a fragment of its pathway.

1. UDP N acetylmuramoyl L alanyl D glutamate L lysine gamma ligase ADP forming, EC 6.3.2.7
   ATP + L-Lysine + UDP-N-acetylmuramoyl-L-alanyl-D-glutamate ⇌ ADP + Phosphate + H+ + UDP-N-acetylmuramoyl-L-alanyl-D-glutamyl-L-lysine  (cytosol_0)
   Genes: fig|1212547.3.peg.151

2. Undecaprenyl-diphosphate phosphohydrolase, EC 3.6.1.27
   H2O + Bactoprenyl diphosphate → Phosphate + 2 H+ + Undecaprenylphosphate  (cytosol_0)
   Genes: fig|1212547.3.peg.2365 or fig|1212547.3.peg.2694

3. UDPMurAcoyl L Ala D gamma Glu L Lys D Ala D Ala undecaprenyl phosphate phospho N acetylmuramoyl pentapeptide transferase, EC 2.7.8.13
   Undecaprenylphosphate + UDPMurAc(oyl-L-Ala-D-gamma-Glu-L-Lys-D-Ala-D-Ala) ⇌ UMP + MurAc(oyl-L-Ala-D-gamma-Glu-L-Lys-D-Ala-D-Ala)-diphospho- undecaprenol  (cytosol_0)
   Genes: fig|1212547.3.peg.403

4. UDP N acetylmuramoyl L alanyl gamma D glutamyl meso 2 6 diaminopimeloyl D alanyl D alanine undecaprenyl phosphate phospho N acetylmuramoyl pentapeptide transferase, EC 2.7.8.13
   Undecaprenylphosphate + UDP-N-acetylmuramoyl-L-alanyl-D-glutamyl-6-carboxy-L-lysyl-D-alanyl- D-alanine ⇌ UMP + Undecaprenyl-diphospho-N-acetylmuramoyl-L-alanyl-D-glutamyl-meso-2-6-diaminopimeloyl-D-alanyl-D-alanine  (cytosol_0)
   Genes: fig|1212547.3.peg.403

5. UDP N acetyl D glucosamine undecaprenyl diphospho N acetylmuramoyl L alanyl gamma D glutamyl meso 2 6 diaminopimeloyl D alanyl D alanine 4 beta N acetylglucosaminlytransferase, EC 2.4.1.227
   UDP-N-acetylglucosamine + Undecaprenyl-diphospho-N-acetylmuramoyl-L-alanyl-D-glutamyl-meso-2-6-diaminopimeloyl-D-alanyl-D-alanine ⇌ UDP + Undecaprenyl-diphospho-N-acetylmuramoyl--N-acetylglucosamine-L-ala-D-glu-meso-2-6-diaminopimeloyl-D-ala-D-ala  (cytosol_0)
   Genes: fig|1212547.3.peg.2258

6. UDP N acetyl D glucosamine N acetyl alpha D muramyloyl L Ala gamma D Glu L Lys D Ala D Ala diphosphoundecaprenol 4 beta N acetylglucosaminlytransferase, EC 2.4.1.227
   UDP-N-acetylglucosamine + MurAc(oyl-L-Ala-D-gamma-Glu-L-Lys-D-Ala-D-Ala)-diphospho- undecaprenol ⇌ UDP + Undecaprenyl-diphospho-N-acetylmuramoyl-(N-acetylglucosamine)-L-alanyl-gamma-D-glutamyl-L-lysyl-D-alanyl-D-alanine  (cytosol_0)
   Genes: fig|1212547.3.peg.2258